One subsystem of KBase model GCF_000092905.1, a genome-scale metabolic model of Kyrpidia tusciae DSM 2912: 36 reactions and 35 genes.
The model file names no subsystems; reactions are grouped by the subsystem or pathway that their identifiers have in BiGG, VMH, KEGG or MetaCyc, so a group may be only a fragment of its pathway.

- NADPH + 2 H+ + But-2-enoyl-[acyl-carrier protein] → NADP + Butyryl-ACP in the cytosol. Butyryl-[acyl-carrier protein]:malonyl-CoA C-acyltransferase(decarboxylating, oxoacyl- and enoyl-reducing and thioester-hydrolysing) (EC 1.3.1.10), encoded by BTUS_RS13060.
- Butyryl-ACP + Malonyl-acyl-carrierprotein- → CO2 + 3-Oxohexanoyl-[acp] + ACP in the cytosol. butyryl-[acyl-carrier protein]:malonyl-[acyl-carrier-protein] C-acyltransferase (decarboxylating) (EC 2.3.1.179, 2.3.1.180, 2.3.1.41), encoded by BTUS_RS05295 and BTUS_RS07195 and BTUS_RS00225.
- NADP + D-3-Hydroxyhexanoyl-[acp] ⇌ NADPH + 3-Oxohexanoyl-[acp] in the cytosol. (3R)-3-Hydroxyhexanoyl-[acyl-carrier-protein]:NADP+ oxidoreductase (EC 1.1.1.100, 2.3.1.85, 2.3.1.86), encoded by BTUS_RS06320 and BTUS_RS02380 and BTUS_RS13540 and BTUS_RS02710 and BTUS_RS09945 and BTUS_RS06270 and BTUS_RS07890 and BTUS_RS03825 and BTUS_RS09345 and BTUS_RS07185 and BTUS_RS12850 and BTUS_RS11735 and BTUS_RS06355.
- CoA + H+ + hexadecanoyl-acp ⇌ Palmitoyl-CoA + ACP in the cytosol. [Acyl-carrier-protein] acetyltransferase, encoded by BTUS_RS07180.
- H+ + Malonyl-CoA + ACP ⇌ CoA + Malonyl-acyl-carrierprotein- in the cytosol. Malonyl-CoA:[acyl-carrier-protein] S-malonyltransferase (EC 2.3.1.39, 2.3.1.85, 2.3.1.86), encoded by BTUS_RS07180.
- H+ + Hexanoyl-ACP + Malonyl-acyl-carrierprotein- → CO2 + 3-oxooctanoyl-acp + ACP in the cytosol. hexanoyl-[acyl-carrier protein]:malonyl-[acyl-carrier-protein] C-acyltransferase (decarboxylating) (EC 2.3.1.179, 2.3.1.180, 2.3.1.41), encoded by BTUS_RS05295 and BTUS_RS07195 and BTUS_RS00225.
- NADP + (R)-3-Hydroxyoctanoyl-[acyl-carrier protein] ⇌ NADPH + H+ + 3-oxooctanoyl-acp in the cytosol. (3R)-3-Hydroxyoctanoyl-[acyl-carrier-protein]:NADP+ oxidoreductase (EC 1.1.1.100, 2.3.1.85, 2.3.1.86), encoded by BTUS_RS06320 and BTUS_RS02380 and BTUS_RS13540 and BTUS_RS02710 and BTUS_RS09945 and BTUS_RS06270 and BTUS_RS09345 and BTUS_RS07890 and BTUS_RS03825 and BTUS_RS07185 and BTUS_RS12850 and BTUS_RS11735 and BTUS_RS06355.
- Acetyl-CoA + ACP ⇌ CoA + Acetyl-ACP in the cytosol. acetyl-CoA:[acyl-carrier-protein] S-acetyltransferase (EC 2.3.1.179, 2.3.1.180, 2.3.1.38), encoded by BTUS_RS05295 and BTUS_RS07195 and BTUS_RS00225.
- Malonyl-acyl-carrierprotein- + Acetyl-ACP → CO2 + Acetoacetyl-ACP + ACP in the cytosol. Acyl-[acyl-carrier-protein]:malonyl-[acyl-carrier-protein] C-acyltransferase (decarboxylating) (EC 2.3.1.179, 2.3.1.180, 2.3.1.41), encoded by BTUS_RS05295 and BTUS_RS07195 and BTUS_RS00225.
- NADP + (R)-3-Hydroxybutanoyl-[acyl-carrier protein] ⇌ NADPH + Acetoacetyl-ACP in the cytosol. (3R)-3-Hydroxybutanoyl-[acyl-carrier protein]:NADP+ oxidoreductase (EC 1.1.1.100, 2.3.1.85, 2.3.1.86), encoded by BTUS_RS06320 and BTUS_RS02380 and BTUS_RS13540 and BTUS_RS02710 and BTUS_RS09945 and BTUS_RS07890 and BTUS_RS03825 and BTUS_RS06270 and BTUS_RS09345 and BTUS_RS07185 and BTUS_RS12850 and BTUS_RS11735 and BTUS_RS06355.
- Decanoyl-ACP + Malonyl-acyl-carrierprotein- → CO2 + 3-oxododecanoyl-acp + ACP in the cytosol. Decanoyl-[acyl-carrier protein]:malonyl-[acyl-carrier-protein] C-acyltransferase (decarboxylating) (EC 2.3.1.179, 2.3.1.180, 2.3.1.41), encoded by BTUS_RS05295 and BTUS_RS07195 and BTUS_RS00225.
- NADP + D-3-Hydroxydodecanoyl-[acp] ⇌ NADPH + 3-oxododecanoyl-acp in the cytosol. (3R)-3-Hydroxydodecanoyl-[acyl-carrier-protein]:NADP+ oxidoreductase (EC 1.1.1.100, 2.3.1.85, 2.3.1.86), encoded by BTUS_RS06320 and BTUS_RS02380 and BTUS_RS13540 and BTUS_RS02710 and BTUS_RS09945 and BTUS_RS03825 and BTUS_RS09345 and BTUS_RS07890 and BTUS_RS06270 and BTUS_RS07185 and BTUS_RS12850 and BTUS_RS11735 and BTUS_RS06355.
- Dodecanoyl-ACP + Malonyl-acyl-carrierprotein- → CO2 + 3-oxotetradecanoyl-acp + ACP in the cytosol. dodecanoyl-[acyl-carrier-protein]:malonyl-[acyl-carrier-protein] C-acyltransferase (decarboxylating) (EC 2.3.1.179, 2.3.1.180, 2.3.1.41), encoded by BTUS_RS05295 and BTUS_RS07195 and BTUS_RS00225.
- NADP + HMA ⇌ NADPH + 3-oxotetradecanoyl-acp in the cytosol. (3R)-3-Hydroxytetradecanoyl-[acyl-carrier-protein]:NADP+ oxidoreductase (EC 1.1.1.100, 2.3.1.85, 2.3.1.86), encoded by BTUS_RS06320 and BTUS_RS02380 and BTUS_RS13540 and BTUS_RS02710 and BTUS_RS09945 and BTUS_RS06270 and BTUS_RS09345 and BTUS_RS07890 and BTUS_RS03825 and BTUS_RS07185 and BTUS_RS12850 and BTUS_RS11735 and BTUS_RS06355.
- Myristoyl-ACP + Malonyl-acyl-carrierprotein- → CO2 + 3-oxohexadecanoyl-acp + ACP in the cytosol. Tetradecanoyl-[acyl-carrier protein]:malonyl-[acyl-carrier-protein] C-acyltransferase (decarboxylating) (EC 2.3.1.179, 2.3.1.180, 2.3.1.41), encoded by BTUS_RS05295 and BTUS_RS07195 and BTUS_RS00225.
- NADP + R-3-hydroxypalmitoyl-acyl-carrierprotein- ⇌ NADPH + 3-oxohexadecanoyl-acp in the cytosol. (3R)-3-Hydroxypalmitoyl-[acyl-carrier-protein]:NADP+ oxidoreductase (EC 1.1.1.100, 2.3.1.85, 2.3.1.86), encoded by BTUS_RS06320 and BTUS_RS02380 and BTUS_RS13540 and BTUS_RS02710 and BTUS_RS09945 and BTUS_RS06270 and BTUS_RS09345 and BTUS_RS03825 and BTUS_RS07890 and BTUS_RS07185 and BTUS_RS12850 and BTUS_RS11735 and BTUS_RS06355.
- Octanoyl-ACP + Malonyl-acyl-carrierprotein- → CO2 + 3-oxodecanoyl-acp + ACP in the cytosol. Octanoyl-[acyl-carrier protein]:malonyl-[acyl-carrier-protein] C-acyltransferase (decarboxylating) (EC 2.3.1.179, 2.3.1.180, 2.3.1.41), encoded by BTUS_RS05295 and BTUS_RS07195 and BTUS_RS00225.
- NADP + (R)-3-Hydroxydecanoyl-[acyl-carrier protein] ⇌ NADPH + H+ + 3-oxodecanoyl-acp in the cytosol. (3R)-3-Hydroxydecanoyl-[acyl-carrier-protein]:NADP+ oxidoreductase (EC 1.1.1.100, 2.3.1.85, 2.3.1.86), encoded by BTUS_RS06320 and BTUS_RS02380 and BTUS_RS13540 and BTUS_RS02710 and BTUS_RS09945 and BTUS_RS03825 and BTUS_RS09345 and BTUS_RS07890 and BTUS_RS06270 and BTUS_RS07185 and BTUS_RS12850 and BTUS_RS11735 and BTUS_RS06355.
- ATP + H2CO3 + Holo-[carboxylase] ⇌ ADP + Phosphate + H+ + Carboxybiotin-carboxyl-carrier protein in the cytosol. biotin-carboxyl-carrier-protein:carbon-dioxide ligase (ADP-forming) (EC 6.3.4.14), encoded by BTUS_RS03685 and BTUS_RS03690 and BTUS_RS08415.
- NADH + 2 H+ + (2E)-Dodecenoyl-[acp] → NAD + Dodecanoyl-ACP in the cytosol. Dodecanoyl-[acyl-carrier protein]:malonyl-CoA C-acyltransferase(decarboxylating, oxoacyl- and enoyl-reducing) (EC 1.3.1.9, 2.3.1.86), encoded by BTUS_RS05260.
- NADPH + 2 H+ + (2E)-Tetradecenoyl-[acp] → NADP + Myristoyl-ACP in the cytosol. Tetradecanoyl-[acyl-carrier protein]:malonyl-CoA C-acyltransferase(decarboxylating, oxoacyl- and enoyl-reducing and thioester-hydrolysing) (EC 1.3.1.10, 2.3.1.85), encoded by BTUS_RS13060.
- NADH + 2 H+ + (2E)-Decenoyl-[acp] → NAD + Decanoyl-ACP in the cytosol. Decanoyl-[acyl-carrier protein]:malonyl-CoA C-acyltransferase(decarboxylating, oxoacyl- and enoyl-reducing) (EC 1.3.1.9, 2.3.1.86), encoded by BTUS_RS05260.
- NADPH + 2 H+ + (2E)-Decenoyl-[acp] → NADP + Decanoyl-ACP in the cytosol. Decanoyl-[acyl-carrier protein]:malonyl-CoA C-acyltransferase(decarboxylating, oxoacyl- and enoyl-reducing and thioester-hydrolysing) (EC 1.3.1.10, 2.3.1.85), encoded by BTUS_RS13060.
- NADH + 2 H+ + But-2-enoyl-[acyl-carrier protein] → NAD + Butyryl-ACP in the cytosol. Butyryl-[acyl-carrier protein]:malonyl-CoA C-acyltransferase(decarboxylating, oxoacyl- and enoyl-reducing) (EC 1.3.1.9, 2.3.1.86), encoded by BTUS_RS05260.
- NADH + H+ + (2E)-Octadecenoyl-[acp] ⇌ NAD + Stearoyl-[acyl-carrier protein] in the cytosol. rxn07579 (EC 1.3.1.-, 1.3.1.9), encoded by BTUS_RS05260.
- ATP + CoA + hexadecenoate → PPi + AMP + Hexadecenoyl-CoA in the cytosol. fatty-acid--CoA ligase (hexadecenoate), peroxisomal, encoded by BTUS_RS06390 and BTUS_RS13925 and BTUS_RS02665 and BTUS_RS12035 and BTUS_RS13245 and BTUS_RS05685 and BTUS_RS08585 and BTUS_RS02650 and BTUS_RS06370 and BTUS_RS05300 and BTUS_RS01585 and BTUS_RS10740.
- NADPH + H+ + (2E)-Hexenoyl-[acp] → NADP + Hexanoyl-ACP in the cytosol. Hexanoyl-[acyl-carrier protein]:oxoacyl- and enoyl-reducing and thioester-hydrolysing) (EC 1.3.1.10, 1.3.1.39, 2.3.1.85), encoded by BTUS_RS13060.
- NADH + H+ + (2E)-Octenoyl-[acp] → NAD + Octanoyl-ACP in the cytosol. Octanoyl-[acyl-carrier protein]:malonyl-CoA C-acyltransferase(decarboxylating, oxoacyl- and enoyl-reducing) (EC 1.3.1.9, 2.3.1.86), encoded by BTUS_RS05260.
- ATP + CoA + Palmitate → PPi + AMP + H+ + Palmitoyl-CoA in the cytosol. Palmitate:CoA ligase (AMP-forming) (EC 6.2.1.3), encoded by BTUS_RS06390 and BTUS_RS13925 and BTUS_RS02665 and BTUS_RS12035 and BTUS_RS13245 and BTUS_RS05685 and BTUS_RS08585 and BTUS_RS02650 and BTUS_RS06370 and BTUS_RS05300 and BTUS_RS01585 and BTUS_RS10740.
- NADPH + H+ + (2E)-Hexadecenoyl-[acp] → NADP + hexadecanoyl-acp in the cytosol. Hexadecanoyl-[acyl-carrier protein:malonyl-CoA C-acyltransferase(decarboxylating, oxoacyl- and enoyl-reducing and thioester-hydrolysing) (EC 1.3.1.10, 2.3.1.85), encoded by BTUS_RS13060.
- ATP + Acetyl-CoA + H2CO3 ⇌ ADP + Phosphate + H+ + Malonyl-CoA in the cytosol. Acetyl-CoA:carbon-dioxide ligase (ADP-forming) (EC 6.4.1.2), encoded by BTUS_RS01850.
- NADPH + 2 H+ + (2E)-Dodecenoyl-[acp] → NADP + Dodecanoyl-ACP in the cytosol. Dodecanoyl-[acyl-carrier protein]: malonyl-CoA C-acyltransferase(decarboxylating, oxoacyl- and enoyl-reducing and thioester-hydrolysing) (EC 1.3.1.10, 1.3.1.39, 2.3.1.85), encoded by BTUS_RS13060.
- NADH + H+ + (2E)-Hexadecenoyl-[acp] → NAD + hexadecanoyl-acp in the cytosol. Hexadecanoyl-[acyl-carrier protein]:malonyl-CoA C-acyltransferase(decarboxylating, oxoacyl- and enoyl-reducing) (EC 1.3.1.9, 2.3.1.86), encoded by BTUS_RS05260.
- NADH + 2 H+ + (2E)-Tetradecenoyl-[acp] → NAD + Myristoyl-ACP in the cytosol. Tetradecanoyl-[acyl-carrier protein]:malonyl-CoA C-acyltransferase(decarboxylating, oxoacyl- and enoyl-reducing) (EC 1.3.1.9, 2.3.1.86), encoded by BTUS_RS05260.
- NADPH + H+ + (2E)-Octenoyl-[acp] → NADP + Octanoyl-ACP in the cytosol. Octanoyl-[acyl-carrier protein]:malonyl-CoA C-acyltransferase(decarboxylating, oxoacyl- and enoyl-reducing and thioester-hydrolysing) (EC 1.3.1.10, 1.3.1.39, 2.3.1.85), encoded by BTUS_RS13060.
- NADH + H+ + (2E)-Hexenoyl-[acp] → NAD + Hexanoyl-ACP in the cytosol. Hexanoyl-[acyl-carrier protein]:malonyl-CoA C-acyltransferase(decarboxylating, oxoacyl- and enoyl-reducing) (EC 1.3.1.9, 2.3.1.86), encoded by BTUS_RS05260.

Genes: BTUS_RS13060, BTUS_RS05295, BTUS_RS07195, BTUS_RS00225, BTUS_RS03685, BTUS_RS03690, BTUS_RS08415, BTUS_RS05260, BTUS_RS07180, BTUS_RS06320, BTUS_RS02380, BTUS_RS13540, BTUS_RS02710, BTUS_RS09945, BTUS_RS06270, BTUS_RS09345, BTUS_RS03825, BTUS_RS07890, BTUS_RS07185, BTUS_RS12850, BTUS_RS11735, BTUS_RS06355, BTUS_RS06390, BTUS_RS13925, BTUS_RS02665, BTUS_RS12035, BTUS_RS13245, BTUS_RS05685, BTUS_RS08585, BTUS_RS02650, BTUS_RS06370, BTUS_RS05300, BTUS_RS01585, BTUS_RS10740, BTUS_RS01850

Subsystem: Fatty acid biosynthesis